One subsystem of Shewanella_baltica_S14_bc11_testmultiplegenomes (TheMEMOLab/SalmonMicrobialGenomeAtlas_SMGA), a genome-scale metabolic model of Shewanella baltica: 7 reactions and 4 genes.
The model file names no subsystems; reactions are grouped by the subsystem or pathway that their identifiers have in BiGG, VMH, KEGG or MetaCyc, so a group may be only a fragment of its pathway.

1. ATP 4 amino 5 hydroxymethyl 2 methylpyrimidine 5 phosphotransferase, EC 2.7.1.49
   ATP + 4-Amino-5-hydroxymethyl-2-methylpyrimidine → H+ + ADP + 4-Amino-2-methyl-5-phosphomethylpyrimidine  (cytosol)
   Genes: Shewanella_baltica_S14_bc11__testmultiplegenomes.RAST.CDS.2361

2. ATP 4 amino 2 methyl 5 phosphomethylpyrimidine phosphotransferase, EC 2.7.4.7
   ATP + H+ + 4-Amino-2-methyl-5-phosphomethylpyrimidine → ADP + 2-Methyl-4-amino-5-hydroxymethylpyrimidine diphosphate  (cytosol)
   Genes: Shewanella_baltica_S14_bc11__testmultiplegenomes.RAST.CDS.2361

3. 2 methyl 4 amino 5 hydroxymethylpyrimidine diphosphate 4 methyl 5 2 phosphoethyl thiazole 2 methyl 4 aminopyridine 5 methenyltransferase, EC 2.5.1.3
   4-Methyl-5-(2-phosphoethyl)-thiazole + 2-Methyl-4-amino-5-hydroxymethylpyrimidine diphosphate → Diphosphate + Thiamin monophosphate  (cytosol)
   Genes: Shewanella_baltica_S14_bc11__testmultiplegenomes.RAST.CDS.2361

4. ATP thiamin phosphate phosphotransferase, EC 2.7.4.16
   ATP + H+ + Thiamin monophosphate → ADP + Thiamine diphosphate  (cytosol)
   Genes: Shewanella_baltica_S14_bc11__testmultiplegenomes.RAST.CDS.1173

5. thiamine phosphate diphosphorylase, EC 2.5.1.3
   2 H+ + 2-Methyl-4-amino-5-hydroxymethylpyrimidine diphosphate + 2-(2-Carboxy-4-methylthiazol-5-yl)ethyl phosphate → Diphosphate + CO2 + Thiamin monophosphate  (cytosol)
   Genes: Shewanella_baltica_S14_bc11__testmultiplegenomes.RAST.CDS.2361

6. thiC gene name, EC 4.1.99.17
   S-Adenosyl-L-methionine + 5-amino-1-(5-phospho-D-ribosyl)imidazole ⇌ H+ + L-Methionine + Formate + 4-Amino-2-methyl-5-phosphomethylpyrimidine + 5'-Deoxyadenosine + Carbon monoxide  (cytosol)
   Genes: Shewanella_baltica_S14_bc11__testmultiplegenomes.RAST.CDS.2362

7. 1 Deoxy D xylulose 5 phosphate pyruvate lyase carboxylating, EC 2.2.1.7
   H+ + Pyruvate + Glyceraldehyde 3-phosphate → CO2 + 1-deoxy-D-xylulose 5-phosphate  (cytosol)
   Genes: Shewanella_baltica_S14_bc11__testmultiplegenomes.RAST.CDS.1319

Genes: Shewanella_baltica_S14_bc11__testmultiplegenomes.RAST.CDS.1173, Shewanella_baltica_S14_bc11__testmultiplegenomes.RAST.CDS.2361, Shewanella_baltica_S14_bc11__testmultiplegenomes.RAST.CDS.1319, Shewanella_baltica_S14_bc11__testmultiplegenomes.RAST.CDS.2362

Subsystem: Thiamine metabolism